One subsystem of AGORA2 Bifidobacterium breve MCC 1128, a genome-scale metabolic model of Bifidobacterium breve MCC 1128, version 2.01: 13 reactions and 6 genes.

1. aconitase (half-reaction A, Citrate hydro-lyase), EC 4.2.1.3
   Citrate <=> cis-Aconitate + H2O  (cytosol)
   Genes: unknown gene and BBM1128_RS03240
   MetaNetX MNXR443

2. aconitase (half-reaction B, Isocitrate hydro-lyase), EC 4.2.1.3
   cis-Aconitate + H2O <=> Isocitrate  (cytosol)
   Genes: unknown gene and BBM1128_RS03240
   MetaNetX MNXR30609

3. Oxaloacetate synthase, reversible, EC 2.3.3.1, 2.3.3.3, 4.1.3.7
   Citrate + CoA + H+ <=> Acetyl-CoA + H2O + Oxaloacetate  (cytosol)
   Genes: BBM1128_RS05580
   MetaNetX MNXR1298

4. Malate Dehydrogenase, EC 1.1.1.299, 1.1.1.37
   L-malate + NAD+ <=> H+ + NADH + Oxaloacetate  (cytosol)
   Rhea 21435; KEGG R00342; MetaNetX MNXR101439

5. phosphoenolpyruvate carboxykinase, EC 4.1.1.49
   ATP + Oxaloacetate => ADP + CO2 + Phosphoenolpyruvate  (cytosol)

6. succinate dehyrdogenase, EC 1.3.99.1
   FADH2 + Ubiquinone-8 <=> FAD + Ubiquinol-8  (cytosol)
   Genes: BBM1128_RS01165 and BBM1128_RS01160
   MetaNetX MNXR84240

7. fumarate reductase, EC 1.3.99.1
   Fumarate + Menaquinol 8 => Menaquinone 8 + Succinate  (cytosol)
   Genes: BBM1128_RS01165 or (BBM1128_RS01160 and BBM1128_RS01165)
   MetaNetX MNXR26704

8. succinate dehydrogenase, EC 1.3.5.2
   FAD + Succinate <=> FADH2 + Fumarate  (cytosol)
   Genes: unknown gene and BBM1128_RS01160 and BBM1128_RS01165
   MetaNetX MNXR82874

9. fumarate reductase, EC 1.3.99.1
   2-Demethylmenaquinol 8 + Fumarate => 2-Demethylmenaquinone 8 + Succinate  (cytosol)
   Genes: BBM1128_RS01165 or (BBM1128_RS01165 and BBM1128_RS01160)
   MetaNetX MNXR69006

10. succinate dehydrogenase (irreversible), EC 1.3.5.2
   Ubiquinone-8 + Succinate => Fumarate + Ubiquinol-8  (cytosol)
   Genes: BBM1128_RS01165 or (BBM1128_RS01165 and BBM1128_RS01160)
   MetaNetX MNXR69008

11. fumarate reductase, EC 1.3.99.1
   Fumarate + Ubiquinol-8 => Ubiquinone-8 + Succinate  (cytosol)

12. succinyl-CoA synthetase (ADP-forming), EC 6.2.1.5
   ATP + CoA + Succinate <=> ADP + phosphate + Succinyl-CoA  (cytosol)
   Genes: BBM1128_RS07070 and BBM1128_RS07065
   MetaNetX MNXR4958

13. Fumarase, EC 4.2.1.2
   Fumarate + H2O <=> L-malate  (cytosol)
   Rhea 12463; KEGG R01082; MetaNetX MNXR99705

Subsystem: Citric acid cycle